filtered-Reactions.tbl (DriesClose/Validation-PaRMMoSaHN): sulfolactate degradation III
Organism: an organism or community that the file does not name
7 reactions and 3 genes.

1. L-Aspartate:2-oxoglutarate aminotransferase (rxn00260_c0), EC 2.6.1.1
   2-Oxoglutarate + L-Aspartate ⇌ L-Glutamate + Oxaloacetate  (cytosol)
   Genes: MAHDIM_00625 or MAHDIM_01400 or MAHDIM_10410

2. L-Phenylalanine:2-oxoglutarate aminotransferase (rxn00493_c0), EC 2.6.1.1, 2.6.1.57, 2.6.1.27
   2-Oxoglutarate + L-Phenylalanine ⇌ L-Glutamate + Phenylpyruvate  (cytosol)
   Genes: MAHDIM_00625 or MAHDIM_01400 or MAHDIM_10410

3. L-Tyrosine:2-oxoglutarate aminotransferase (rxn00527_c0), EC 2.6.1.1
   2-Oxoglutarate + L-Tyrosine ⇌ L-Glutamate + p-hydroxyphenylpyruvate  (cytosol)
   Genes: MAHDIM_00625 or MAHDIM_01400 or MAHDIM_10410

4. L-Cysteine:2-oxoglutarate aminotransferase (rxn00647_c0), EC 2.6.1.1
   2-Oxoglutarate + L-Cysteine ⇌ L-Glutamate + Mercaptopyruvate  (cytosol)
   Genes: MAHDIM_00625 or MAHDIM_01400 or MAHDIM_10410

5. L-Cysteate:2-oxoglutarate aminotransferase (rxn01757_c0), EC 2.6.1.1
   2-Oxoglutarate + L-Cysteate ⇌ L-Glutamate + 3-Sulfopyruvate  (cytosol)
   Genes: MAHDIM_00625 or MAHDIM_01400 or MAHDIM_10410

6. 3-Sulfino-L-alanine:2-oxoglutarate aminotransferase (rxn01906_c0), EC 2.6.1.1
   2-Oxoglutarate + 3-Sulfinoalanine ⇌ L-Glutamate + 3-Sulfinopyruvate  (cytosol)
   Genes: MAHDIM_00625 or MAHDIM_01400 or MAHDIM_10410

7. L-erythro-4-Hydroxyglutamate:2-oxoglutarate aminotransferase (rxn15507_c0), EC 2.6.1.1
   2-Oxoglutarate + (2S,4R)-2-amino-4-hydroxypentanedioate ⇌ L-Glutamate + (2R)-2-hydroxy-4-oxopentanedioate  (cytosol)
   Genes: MAHDIM_00625 or MAHDIM_01400 or MAHDIM_10410

Genes: MAHDIM_00625, MAHDIM_01400, MAHDIM_10410